# Ubiquinone and other terpenoid-quinone biosynthesis - Haemophilus influenzae R2866 (nontypeable)
KEGG pathway hiz00130
Organism: Haemophilus influenzae R2866 (nontypeable) (Prokaryotes > Bacteria > other Gammaproteobacteria > Haemophilus)
Genes are placed on KEGG's reference pathway by orthology. The organism may not use every step.
Class: Metabolism > Metabolism of cofactors and vitamins

Ubiquinone (UQ), also called coenzyme Q, and plastoquinone (PQ) are electron carriers in oxidative phosphorylation and photosynthesis, respectively. The quinoid nucleus of ubiquinone is derived from the shikimate pathway; 4-hydroxybenzoate is directly formed from chorismate in bacteria, while it can be formed from either chorismate or tyrosine in yeast. The following biosynthesis of terpenoid moiety involves reactions of prenylation, decarboxylation, and three hydroxylations alternating with three methylations. The order of these reactions are somewhat different between bacteria and yeast. Phylloquinone (vitamin K1), menaquinone (vitamin K2), and tocopherol (vitamin E) are fat-soluble vitamins. Phylloquinone is a compound present in all photosynthetic plants serving as a cofactor for photosystem I-mediated electron transport. Menaquinone is an obligatory component of the electron-transfer pathway in bacteria.

## Menaquinone biosynthesis, chorismate (+ polyprenyl-PP) => menaquinol (module M00116, partly present)
1. Chorismate <=> Isochorismate (R01717, EC 5.4.4.2). Catalysed by menaquinone-specific isochorismate synthase: menF (R2866_0295).
2. Isochorismate => 2-Succinyl-5-enolpyruvyl-6-hydroxy-3-cyclohexene-1-carboxylate. Isochorismate + 2-Oxoglutarate <=> 2-Succinyl-5-enolpyruvyl-6-hydroxy-3-cyclohexene-1-carboxylate + CO2 (R08165, EC 2.2.1.9). Catalysed by 2-succinyl-5-enolpyruvyl-6-hydroxy-3-cyclohexene-1-carboxylate synthase: menD (R2866_0296).
3. 2-Succinyl-5-enolpyruvyl-6-hydroxy-3-cyclohexene-1-carboxylate => (1R,6R)-6-Hydroxy-2-succinylcyclohexa-2,4-diene-1-carboxylate. 2-Succinyl-5-enolpyruvyl-6-hydroxy-3-cyclohexene-1-carboxylate <=> (1R,6R)-6-Hydroxy-2-succinylcyclohexa-2,4-diene-1-carboxylate + Pyruvate (R08166, EC 4.2.99.20). Catalysed by 2-succinyl-6-hydroxy-2,4-cyclohexadiene-1-carboxylate synthase: menH (R2866_0297).
4. (1R,6R)-6-Hydroxy-2-succinylcyclohexa-2,4-diene-1-carboxylate => 2-Succinylbenzoate. 2-Succinylbenzoate + H2O <=> (1R,6R)-6-Hydroxy-2-succinylcyclohexa-2,4-diene-1-carboxylate (R04031, EC 4.2.1.113). Catalysed by o-succinylbenzoate synthase: menC (R2866_1413).
5. 2-Succinylbenzoate => 2-Succinylbenzoyl-CoA. ATP + 2-Succinylbenzoate + CoA <=> AMP + Diphosphate + 2-Succinylbenzoyl-CoA (R04030, EC 6.2.1.26). Catalysed by o-succinylbenzoate---CoA ligase: menE (R2866_0394).
6. 2-Succinylbenzoyl-CoA <=> 1,4-Dihydroxy-2-naphthoyl-CoA. 2-Succinylbenzoyl-CoA <=> 1,4-Dihydroxy-2-naphthoyl-CoA + H2O (R07263, EC 4.1.3.36). Catalysed by naphthoate synthase: menB (R2866_1414).
7. 1,4-Dihydroxy-2-naphthoyl-CoA => 1,4-Dihydroxy-2-naphthoate. 1,4-Dihydroxy-2-naphthoyl-CoA + H2O <=> 1,4-Dihydroxy-2-naphthoate + CoA (R07262, EC 3.1.2.28). Catalysed by 1,4-dihydroxy-2-naphthoyl-CoA hydrolase: ydiI (R2866_1239).
8. 1,4-Dihydroxy-2-naphthoate + all-trans-Polyprenyl diphosphate => Demethylmenaquinol. all-trans-Polyprenyl diphosphate + 1,4-Dihydroxy-2-naphthoate <=> Demethylmenaquinol + Diphosphate + CO2 (R10757, EC 2.5.1.74). Catalysed by 1,4-dihydroxy-2-naphthoate polyprenyltransferase: menA (R2866_0067).
9. Demethylmenaquinol => Menaquinol. Reaction R09736. No gene is listed for this step.

## Further reactions
- Phylloquinone => Phylloquinol. Phylloquinone + NADH + H+ <=> Phylloquinol + NAD+ (R03816, EC 1.6.5.2). Catalysed by NAD(P)H dehydrogenase (quinone): R2866_1077.
- Menaquinone => Menaquinol. Menaquinone + H+ + NADH <=> Menaquinol + NAD+ (R02964, EC 1.6.5.2). Catalysed by NAD(P)H dehydrogenase (quinone): R2866_1077.
